reduced_model_S8 (LewisLabUCSD/iCHO3K): R GROUP SYNTHESIS
Organism: an organism or community that the file does not name
3 reactions.

1. R group artificial flux
   tetradecanoyl-coa (n-c14:0coa) [cytosol] => 0.125 CoA [mitochondrion] + 0.875 R group 1 Coenzyme A [cytosol]

2. R group artificial flux
   0.25 CoA [mitochondrion] + 2 H+ [mitochondrion] + 2 NADPH [mitochondrion] + 2 FADH2 [mitochondrion] + c20:4-coa [cytosol] => 2 NADP+ [mitochondrion] + 2 FAD [mitochondrion] + 1.25 r group 2 coenzyme a [cytosol]

3. R group to palmitate conversion
   rtotal3coa c <=> palmitoyl-coa (n-c16:0coa)  (mitochondrion)